fwgem Ectocarpus sp6 SP: incomplete reductive TCA cycle
Organism: Ectocarpus
5 reactions and 16 genes.

reaction | equation | compartment | EC | gene rule | PMID
(S)-Malate hydro-lyase | (S)-malate <=> fumarate + H2O | cytosol | - | (Ecto_sp6_S_contig16_4395_1) or (Ecto_sp6_S_contig59_14501_1) or (Ecto_sp6_S_contig57_14306_1) or (Ecto_sp6_S_contig90_18354_1) | -
FRD | a menaquinol + fumarate <=> a menaquinone + succinate | cytosol | - | (Ecto_sp6_S_contig40_11707_1) or (Ecto_sp6_S_contig6_14709_1) or (Ecto_sp6_S_contig81_17373_1) or (Ecto_sp6_S_contig37_10780_1) | -
Succinate:CoA ligase (ADP-forming) | succinate + CoA + ATP <=> succinyl-CoA + ADP + phosphate | cytosol | - | (Ecto_sp6_S_contig27_8288_1) or (Ecto_sp6_S_contig29_8607_1) | -
(S)-malate:NAD+ oxidoreductase | (S)-malate + NAD+ <=> oxaloacetate + NADH + H+ | cytosol | - | (Ecto_sp6_S_contig25_7593_1) or (Ecto_sp6_S_contig41_12001_1) or (Ecto_sp6_S_contig156_4311_1) or (Ecto_sp6_S_contig19_5489_1) | -
Pyruvate:carbon-dioxide ligase (ADP-forming) | pyruvate + hydrogencarbonate + ATP => H+ + oxaloacetate + ADP + phosphate | cytosol | - | Ecto_sp6_S_contig299_8751_1 and Ecto_sp6_S_contig5_13131_1 | -

Genes: Ecto_sp6_S_contig16_4395_1, Ecto_sp6_S_contig59_14501_1, Ecto_sp6_S_contig57_14306_1, Ecto_sp6_S_contig90_18354_1, Ecto_sp6_S_contig25_7593_1, Ecto_sp6_S_contig41_12001_1, Ecto_sp6_S_contig156_4311_1, Ecto_sp6_S_contig19_5489_1, Ecto_sp6_S_contig299_8751_1, Ecto_sp6_S_contig5_13131_1, Ecto_sp6_S_contig40_11707_1, Ecto_sp6_S_contig6_14709_1, Ecto_sp6_S_contig81_17373_1, Ecto_sp6_S_contig37_10780_1, Ecto_sp6_S_contig27_8288_1, Ecto_sp6_S_contig29_8607_1